Cardiolipin Biosynthesis CL(18:0/22:5(7Z,10Z,13Z,16Z,19Z)/18:0/22:6(4Z,7Z,10Z,13Z,16Z,19Z)) (SMP0078535, PW079551)

Organism: Bos taurus
Category: Metabolic

Description:
Cardiolipin (CL) is an important component of the inner mitochondrial membrane where it constitutes about 20% of the total lipid composition. It is essential for the optimal function of numerous enzymes that are involved in mitochondrial energy metabolism. (Wikipedia) Cardiolipin biosynthesis occurs mainly in the mitochondria, but there also exists an alternative synthesis route for CDP-diacylglycerol that takes place in the endoplasmic reticulum. This second route may supplement this pathway. All membrane-localized enzymes are coloured dark green in the image. First, dihydroxyacetone phosphate (or glycerone phosphate) from glycolysis is used by the cytosolic enzyme glycerol-3-phosphate dehydrogenase [NAD(+)] to synthesize sn-glycerol 3-phosphate. Second, the mitochondrial outer membrane enzyme glycerol-3-phosphate acyltransferase esterifies an acyl-group to the sn-1 position of sn-glycerol 3-phosphate to form 1-acyl-sn-glycerol 3-phosphate (lysophosphatidic acid or LPA). Third, the enzyme 1-acyl-sn-glycerol-3-phosphate acyltransferase converts LPA into phosphatidic acid (PA or 1,2-diacyl-sn-glycerol 3-phosphate) by esterifying an acyl-group to the sn-2 position of the glycerol backbone. PA is then transferred to the inner mitochondrial membrane to continue cardiolipin synthesis. Fourth, magnesium-dependent phosphatidate cytidylyltransferase catalyzes the conversion of PA into CDP-diacylglycerol. Fifth, CDP-diacylglycerol--glycerol-3-phosphate 3-phosphatidyltransferase synthesizes phosphatidylglycerophosphate (PGP). Sixth, phosphatidylglycerophosphatase and protein-tyrosine phosphatase dephosphorylates PGP to form phosphatidylglycerol (PG). Last, cardiolipin synthase catalyzes the synthesis of cardiolipin by transferring a phosphatidyl group from a second CDP-diacylglycerol to PG. It requires a divalent metal cation cofactor.

Proteins:
Glycerol-3-phosphate dehydrogenase [NAD(+)], cytoplasmic (GPD1, Q5EA88); Phosphatidate cytidylyltransferase 2 (CDS2, A0JNC1); Dihydroxyacetone phosphate acyltransferase (GNPAT, A4IF87); CDP-diacylglycerol--glycerol-3-phosphate 3-phosphatidyltransferase, mitochondrial (PGS1, Q2KJ28); CRLS1 protein (CRLS1, A5PJS7); Protein tyrosine phosphatase, mitochondrial 1 (PTPMT1, Q2NKZ7); 1-acyl-sn-glycerol-3-phosphate acyltransferase delta (AGPAT4, Q5E9R2)

Metabolites:
CDP-DG(18:0/22:5(7Z,10Z,13Z,16Z,19Z)); CDP-DG(18:0/22:6(4Z,7Z,10Z,13Z,16Z,19Z)); CL(18:0/22:5(7Z,10Z,13Z,16Z,19Z)/18:0/22:6(4Z,7Z,10Z,13Z,16Z,19Z)); Clupanodonoyl-CoA; Coenzyme A; Cytidine monophosphate; Cytidine triphosphate; Dihydroxyacetone phosphate; Glycerol 3-phosphate; Hydrogen Ion; LPA(18:0/0:0); NAD; NADH; PA(18:0/22:5(7Z,10Z,13Z,16Z,19Z)); PG(18:0/22:5(7Z,10Z,13Z,16Z,19Z)); PGP(18:0/22:5(7Z,10Z,13Z,16Z,19Z)); Phosphate; Pyrophosphate; Stearoyl-CoA; Water

Reactions:
1. NADH + Dihydroxyacetone phosphate + Hydrogen Ion => NAD + Glycerol 3-phosphate; enzyme: Glycerol-3-phosphate dehydrogenase [NAD(+)], cytoplasmic (GPD1)
2. Stearoyl-CoA + Glycerol 3-phosphate => Coenzyme A + LPA(18:0/0:0); enzyme: Dihydroxyacetone phosphate acyltransferase (GNPAT)
3. Clupanodonoyl-CoA + LPA(18:0/0:0) => Coenzyme A + PA(18:0/22:5(7Z,10Z,13Z,16Z,19Z)); enzyme: 1-acyl-sn-glycerol-3-phosphate acyltransferase delta (AGPAT4)
4. Transport: PA(18:0/22:5(7Z,10Z,13Z,16Z,19Z)) [Mitochondrial Outer Membrane] => PA(18:0/22:5(7Z,10Z,13Z,16Z,19Z)) [Mitochondrial Inner Membrane]
5. PA(18:0/22:5(7Z,10Z,13Z,16Z,19Z)) + Cytidine triphosphate => CDP-DG(18:0/22:5(7Z,10Z,13Z,16Z,19Z)) + Pyrophosphate; enzyme: Phosphatidate cytidylyltransferase 2 (CDS2); EC 2.7.7.41
6. CDP-DG(18:0/22:5(7Z,10Z,13Z,16Z,19Z)) + Glycerol 3-phosphate => Cytidine monophosphate + PGP(18:0/22:5(7Z,10Z,13Z,16Z,19Z)); enzyme: CDP-diacylglycerol--glycerol-3-phosphate 3-phosphatidyltransferase, mitochondrial (PGS1); EC 2.7.8.5
7. Water + PGP(18:0/22:5(7Z,10Z,13Z,16Z,19Z)) => PG(18:0/22:5(7Z,10Z,13Z,16Z,19Z)) + Phosphate; enzyme: Protein tyrosine phosphatase, mitochondrial 1 (PTPMT1)
8. CDP-DG(18:0/22:6(4Z,7Z,10Z,13Z,16Z,19Z)) + PG(18:0/22:5(7Z,10Z,13Z,16Z,19Z)) => Cytidine monophosphate + CL(18:0/22:5(7Z,10Z,13Z,16Z,19Z)/18:0/22:6(4Z,7Z,10Z,13Z,16Z,19Z)); enzyme: CRLS1 protein (CRLS1)

Linked pathways:
Glycolysis via Dihydroxyacetone phosphate